One subsystem of Path2Models BMID000000141149, a genome-scale metabolic model of Streptococcus pyogenes serotype M3 (strain ATCC BAA-595 / MGAS315): 2 reactions and 2 genes.
The model assigns no subsystems; reactions are grouped by the KEGG pathway of their KEGG reaction, so a group may be only a fragment of its pathway. Arrows are two-way because the pipeline did not curate directions.

1. MNXR17586_i, EC 3.2.1.35
   H2O + MNXM9283 ⇌ N-Acetylgalactosamine + MNXM9321  (intracellular)
   Genes: SpyM3_1214 or SpyM3_1294

2. MNXR60523_i, EC 3.2.1.35
   H2O + MNXM7898 ⇌ MNXM9321 + N-Acetylgalactosamine 4-sulfate  (intracellular)
   Genes: SpyM3_1214 or SpyM3_1294

Subsystem: Glycosaminoglycan degradation